One subsystem of Path2Models BMID000000142044, a genome-scale metabolic model of Ruthia magnifica subsp. Calyptogena magnifica: 13 reactions and 11 genes.
The model assigns no subsystems; reactions are grouped by the KEGG pathway of their KEGG reaction, so a group may be only a fragment of its pathway. Arrows are two-way because the pipeline did not curate directions.

reaction | equation | compartment | EC | gene rule | PMID
CDP-diacylglycerol:L-serine 3-phosphatidyltransferase | H(+) + CMP + 3-sn-phosphatidyl-L-serine ⇌ a CDP-diacylglycerol + L-serine | intracellular | 2.7.8.8 | Rmag_0448 | -
CTP:phosphatidate cytidyltransferase | H(+) + diphosphate(3-) + a CDP-diacylglycerol ⇌ H(+) + a 1,2-diacylglycerol-3-phosphate + CTP(3-) | intracellular | 2.7.7.41 | Rmag_0026 | -
acyl-CoA:1-acyl-sn-glycerol-3-phosphate 2-O-acyltransferase | a 1,2-diacylglycerol-3-phosphate + CoA ⇌ 1-acyl-sn-glycerol 3-phosphate + acyl-CoA | intracellular | 2.3.1.51 | Rmag_0487 | -
acyl-CoA:sn-glycerol-3-phosphate 1-O-acyltransferase | CoA + 1-acyl-sn-glycerol 3-phosphate ⇌ acyl-CoA + sn-glycerol 3-phosphate(2-) | intracellular | 2.3.1.15 | Rmag_0484 or Rmag_0958 | -
sn-Glycerol-3-phosphate:NAD+ 2-oxidoreductase | H(+) + NADH(2-) + glycerone phosphate ⇌ sn-glycerol 3-phosphate(2-) + NAD(+) | intracellular | 1.1.1.261, 1.1.1.8, 1.1.1.94 | Rmag_0934 | -
sn-Glycerol-3-phosphate:NADP+ 2-oxidoreductase | H(+) + NADPH + glycerone phosphate ⇌ NADP(+) + sn-glycerol 3-phosphate(2-) | intracellular | 1.1.1.261, 1.1.1.94 | Rmag_0934 | -
CTP:sn-glycerol-3-phosphate cytidylyltransferase | H(+) + diphosphate(3-) + CDP-glycerol(2-) ⇌ H(+) + CTP(3-) + sn-glycerol 3-phosphate(2-) | intracellular | 2.7.7.39 | Rmag_0893 | -
CTP:1,2-diacyl-sn-glycerol 3-phosphotransferase | H(+) + a 1,2-diacylglycerol-3-phosphate + CDP ⇌ 1,2-diacyl-sn-glycerol + CTP(3-) | intracellular | 2.7.1.174 | Rmag_0983 | -
ATP:1,2-diacylglycerol 3-phosphotransferase | H(+) + a 1,2-diacylglycerol-3-phosphate + ADP ⇌ ATP + 1,2-diacyl-sn-glycerol | intracellular | 2.7.1.107 | Rmag_0983 | -
1,2-diacyl-sn-glycerol 3-phosphate phosphohydrolase | 1,2-diacyl-sn-glycerol + phosphate ⇌ a 1,2-diacylglycerol-3-phosphate + H2O | intracellular | 3.1.3.4, 3.1.3.81 | Rmag_0983 | -
CDP-diacylglycerol:sn-glycerol-3-phosphate 3-phosphatidyltransferase | H(+) + CMP + 3-(3-sn-phosphatidyl)-sn-glycerol 1-phosphate ⇌ a CDP-diacylglycerol + sn-glycerol 3-phosphate(2-) | intracellular | 2.7.8.5 | Rmag_0152 or Rmag_0267 | -
L-1-phosphatidylethanolamine:L-serine phosphatidyltransferase | ethanolamine + 3-sn-phosphatidyl-L-serine ⇌ sn-glycero-3-phosphoethanolamine zwitterion + L-serine | intracellular | 2.7.8.29 | Rmag_0349 | -
Phsophatidyl-L-serine carboxy-lyase | H(+) + 3-sn-phosphatidyl-L-serine ⇌ CO(2) + sn-glycero-3-phosphoethanolamine zwitterion | intracellular | 4.1.1.65 | Rmag_0349 | -

Genes: Rmag_0448, Rmag_0487, Rmag_0484, Rmag_0958, Rmag_0983, Rmag_0934, Rmag_0026, Rmag_0893, Rmag_0349, Rmag_0152, Rmag_0267

Subsystem: Glycerophospholipid metabolism